Path2Models BMID000000141864: Pentose phosphate pathway
Organism: Maricaulis maris (strain MCS10)
22 reactions and 35 genes.
The model assigns no subsystems; reactions are grouped by the KEGG pathway of their KEGG reaction, so a group may be only a fragment of its pathway. Arrows are two-way because the pipeline did not curate directions.

reaction | equation | compartment | EC | gene rule | PMID
MNXR2184_i: D-fructose-1,6-bisphosphate D-glyceraldehyde-3-phosphate-lyase (glycerone-phosphate-forming) | D-fructofuranose 1,6-bisphosphate(4-) <-> D-glyceraldehyde 3-phosphate + glycerone phosphate | intracellular | 4.1.2.13 | Mmar10_2595 or MetaCyc_GHNB_2647_MONOMER | -
MNXR1488_i: 2-dehydro-3-deoxy-D-gluconate-6-phosphate D-glyceraldehyde-3-phosphate-lyase | pyruvate + D-glyceraldehyde 3-phosphate <-> 2-dehydro-3-deoxy-6-phosphonato-D-gluconate(3-) | intracellular | 4.1.2.-, 4.1.2.14 | Mmar10_2671 or MetaCyc_GHNB_2723_MONOMER | -
MNXR1485_i: ATP:2-dehydro-3-deoxy-D-gluconate 6-phosphotransferase | H(+) + 2-dehydro-3-deoxy-6-phosphonato-D-gluconate(3-) + ADP <-> ATP + 2-dehydro-3-deoxy-D-gluconate | intracellular | 2.7.1.45 | Mmar10_0260 or MetaCyc_GHNB_266_MONOMER | -
MNXR1874_i: 6-Phospho-D-gluconate hydro-lyase(2-dehydro-3-deoxy-6-phospho-D-gluconate-forming) | H2O + 2-dehydro-3-deoxy-6-phosphonato-D-gluconate(3-) <-> 6-phosphonatooxy-D-gluconate | intracellular | 4.2.1.12 | Mmar10_2640 or MetaCyc_GHNB_2692_MONOMER | -
MNXR4190_i: 6-Phospho-D-glucono-1,5-lactone lactonohydrolase | H2O + 6-O-phosphono-D-glucono-1,5-lactone <-> H(+) + 6-phosphonatooxy-D-gluconate | intracellular | 3.1.1.31 | Mmar10_2641 or MetaCyc_GHNB_2693_MONOMER | -
MNXR2794_i: ATP:D-Gluconate 6-phosphotransferase | H(+) + 6-phosphonatooxy-D-gluconate + ADP <-> ATP + D-gluconate | intracellular | 2.7.1.12 | Mmar10_2730 | -
MNXR5689_i: D-Glucono-1,5-lactone lactonohydrolase | H2O + D-glucono-1,5-lactone <-> H(+) + D-gluconate | intracellular | 3.1.1.17 | Mmar10_2728 or MetaCyc_GHNB_2480_MONOMER or MetaCyc_GHNB_2780_MONOMER | -
MNXR2793_i: 6-phospho-D-gluconate:NADP+ 2-oxidoreductase (decarboxylating) | CO(2) + D-ribulose 5-phosphate(2-) + NADPH <-> 6-phosphonatooxy-D-gluconate + NADP(+) | intracellular | 1.1.1.-, 1.1.1.44 | MetaCyc_GHNB_1584_MONOMER | -
MNXR2456_i: D-glucose-6-phosphate:NADP+ 1-oxidoreductase | H(+) + 6-O-phosphono-D-glucono-1,5-lactone + NADPH <-> NADP(+) + beta-D-glucose 6-phosphate(2-) | intracellular | 1.1.1.49 | Mmar10_2642 or MetaCyc_GHNB_2694_MONOMER | -
MNXR6501_i: alpha-D-Glucose 6-phosphate ketol-isomerase | alpha-D-glucose 6-phosphate(2-) <-> beta-D-glucose 6-phosphate(2-) | intracellular | 5.1.3.15, 5.3.1.9 | Mmar10_2431 | -
MNXR56324_i: Sedoheptulose-7-phosphate:D-glyceraldehyde-3-phosphate glycolaldehyde transferase | sedoheptulose 7-phosphate(2-) + D-glyceraldehyde 3-phosphate <-> D-xylulose 5-phosphate(2-) + D-ribose 5-phosphate | intracellular | 2.2.1.1 | Mmar10_2430 or MetaCyc_GHNB_2481_MONOMER | -
MNXR55861_i: ATP:D-ribose-5-phosphate diphosphotransferase | H(+) + AMP + 5-phosphoribosyl diphosphate <-> ATP + D-ribose 5-phosphate | intracellular | 2.7.6.1 | Mmar10_0190 or Mmar10_0759 or MetaCyc_GHNB_196_MONOMER or MetaCyc_GHNB_769_MONOMER | -
MNXR55894_i: D-ribose-5-phosphate aldose-ketose-isomerase | D-ribulose 5-phosphate(2-) <-> D-ribose 5-phosphate | intracellular | 5.3.1.20, 5.3.1.6 | Mmar10_0972 or MetaCyc_GHNB_985_MONOMER | -
MNXR55844_i: D-Ribose 1,5-phosphomutase | alpha-D-ribose 1-phosphate(2-) <-> D-ribose 5-phosphate | intracellular | 5.4.2.2, 5.4.2.7 | Mmar10_2488 | -
MNXR4653_i: D-Ribulose-5-phosphate 3-epimerase | D-xylulose 5-phosphate(2-) <-> D-ribulose 5-phosphate(2-) | intracellular | 5.1.3.1 | Mmar10_2925 or MetaCyc_GHNB_2978_MONOMER | -
MNXR35646_i: D-Fructose 6-phosphate:D-glyceraldehyde-3-phosphate glycolaldehyde transferase | D-xylulose 5-phosphate(2-) + D-erythrose 4-phosphate(2-) <-> D-glyceraldehyde 3-phosphate + beta-D-fructofuranose 6-phosphate(2-) | intracellular | 2.2.1.1 | Mmar10_2430 or MetaCyc_GHNB_2481_MONOMER | -
MNXR35645_i: sedoheptulose-7-phosphate:D-glyceraldehyde-3-phosphate glyceronetransferase | D-erythrose 4-phosphate(2-) + beta-D-fructofuranose 6-phosphate(2-) <-> sedoheptulose 7-phosphate(2-) + D-glyceraldehyde 3-phosphate | intracellular | 2.2.1.2 | Mmar10_1147 or MetaCyc_GHNB_1171_MONOMER | -
MNXR5894_i: D-Xylulose 5-phosphate D-glyceraldehyde-3-phosphate-lyase (adding phosphate; acetyl-phosphate-forming) | H2O + acetyl phosphate(2-) + D-glyceraldehyde 3-phosphate <-> D-xylulose 5-phosphate(2-) + phosphate | intracellular | 4.1.2.22, 4.1.2.9 | MetaCyc_GHNB_193_MONOMER | -
MNXR39683_i: D-Fructose-1,6-bisphosphate 1-phosphohydrolase | H2O + D-fructofuranose 1,6-bisphosphate(4-) <-> beta-D-fructofuranose 6-phosphate(2-) + phosphate | intracellular | 3.1.3.11 | Mmar10_1507 or MetaCyc_GHNB_1538_MONOMER | -
MNXR35757_i: alpha-D-Glucose 6-phosphate ketol-isomerase | beta-D-fructofuranose 6-phosphate(2-) <-> alpha-D-glucose 6-phosphate(2-) | intracellular | 5.3.1.9 | Mmar10_2431 or MetaCyc_GHNB_2482_MONOMER | -
MNXR39694_i: ATP:D-fructose-6-phosphate 1-phosphotransferase | H(+) + D-fructofuranose 1,6-bisphosphate(4-) + ADP <-> ATP + beta-D-fructofuranose 6-phosphate(2-) | intracellular | 2.7.1.11 | Mmar10_1507 | -
MNXR39702_i: ADP:D-fructose-6-phosphate 1-phosphotransferase | H(+) + AMP + D-fructofuranose 1,6-bisphosphate(4-) <-> ADP + beta-D-fructofuranose 6-phosphate(2-) | intracellular | 2.7.1.146 | Mmar10_1507 | -